Metabolic pathways - Mycolicibacterium phlei (part 2 of 8)
KEGG pathway mphl01100
Organism: Mycolicibacterium phlei (Prokaryotes > Bacteria > Actinomycetota > Mycolicibacterium)
Derived from the reference map by orthology, which does not show that the pathway is active here.
Only part of this genome's gene assignments is listed here.

Cobalamin biosynthesis, cobyrinate a,c-diamide => cobalamin (module M00122, complete in this genome)
1. Cob(II)yrinate a,c diamide <=> Adenosyl cobyrinate a,c diamide. 2 ATP + 2 Cob(II)yrinate a,c diamide + [Reduced NADPH---hemoprotein reductase] <=> 2 Triphosphate + 2 Adenosyl cobyrinate a,c diamide + [Oxidized NADPH---hemoprotein reductase] (R12184, EC 2.5.1.17). Catalysed by cob(I)alamin adenosyltransferase: cobO (MPHLCCUG_03210).
2. Adenosyl cobyrinate a,c diamide <=> Adenosyl cobyrinate hexaamide. Adenosyl cobyrinate a,c diamide + 4 L-Glutamine + 4 ATP + 4 H2O <=> Adenosyl cobyrinate hexaamide + 4 L-Glutamate + 4 Orthophosphate + 4 ADP (R05225, EC 6.3.5.10). Catalysed by adenosylcobyric acid synthase: cobQ_2 (MPHLCCUG_02214).
3. Adenosyl cobyrinate hexaamide <=> Adenosyl cobinamide. ATP + Adenosyl cobyrinate hexaamide + (R)-1-Aminopropan-2-ol <=> ADP + Orthophosphate + Adenosyl cobinamide (R07302, EC 6.3.1.10). Catalysed by adenosylcobinamide-phosphate synthase: cbiB (MPHLCCUG_03378).
4. Adenosyl cobinamide <=> Adenosyl cobinamide phosphate. Adenosyl cobinamide + ATP <=> Adenosyl cobinamide phosphate + ADP (R05221, EC 2.7.1.156). Catalysed by adenosylcobinamide kinase / adenosylcobinamide-phosphate guanylyltransferase: cobU (MPHLCCUG_03338). Alternatively: Adenosyl cobinamide + GTP <=> Adenosyl cobinamide phosphate + GDP (R06558, EC 2.7.1.156). Catalysed by adenosylcobinamide kinase / adenosylcobinamide-phosphate guanylyltransferase: cobU.
- Alternative to steps 3-4: Adenosyl cobyrinate hexaamide <=> Adenosyl cobinamide phosphate. Adenosyl cobyrinate hexaamide + D-1-Aminopropan-2-ol O-phosphate + ATP <=> Adenosyl cobinamide phosphate + ADP + Orthophosphate (R06529, EC 6.3.1.10). Catalysed by adenosylcobinamide-phosphate synthase: cbiB.
5. Adenosyl cobinamide phosphate <=> Adenosine-GDP-cobinamide. Adenosyl cobinamide phosphate + GTP <=> Adenosine-GDP-cobinamide + Diphosphate (R05222, EC 2.7.7.62). Catalysed by adenosylcobinamide kinase / adenosylcobinamide-phosphate guanylyltransferase: cobU.
6. New starting compound: Dimethylbenzimidazole <=> N1-(5-Phospho-alpha-D-ribosyl)-5,6-dimethylbenzimidazole. Nicotinate D-ribonucleotide + Dimethylbenzimidazole <=> Nicotinate + N1-(5-Phospho-alpha-D-ribosyl)-5,6-dimethylbenzimidazole + H+ (R04148, EC 2.4.2.21). Catalysed by nicotinate-nucleotide--dimethylbenzimidazole phosphoribosyltransferase: cobT (MPHLCCUG_03339).
7. N1-(5-Phospho-alpha-D-ribosyl)-5,6-dimethylbenzimidazole <=> alpha-Ribazole. N1-(5-Phospho-alpha-D-ribosyl)-5,6-dimethylbenzimidazole + H2O <=> alpha-Ribazole + Orthophosphate (R04594, EC 3.1.3.73). Catalysed by ribonuclease H / adenosylcobalamin/alpha-ribazole phosphatase: pspA_6 (MPHLCCUG_03371).
8. Adenosine-GDP-cobinamide + alpha-Ribazole <=> Cobamide coenzyme. Cobamide coenzyme + GMP <=> Adenosine-GDP-cobinamide + alpha-Ribazole (R05223, EC 2.7.8.26). Catalysed by adenosylcobinamide-GDP ribazoletransferase: cobS (MPHLCCUG_03340).

Gluconeogenesis, oxaloacetate => fructose-6P (module M00003, complete in this genome)
1. Oxaloacetate <=> Phosphoenolpyruvate. GTP + Oxaloacetate <=> GDP + Phosphoenolpyruvate + CO2 (R00431, EC 4.1.1.32). Catalysed by phosphoenolpyruvate carboxykinase (GTP): pckG (MPHLCCUG_04899). Alternatively: ITP + Oxaloacetate <=> IDP + Phosphoenolpyruvate + CO2 (R00726, EC 4.1.1.32). Catalysed by phosphoenolpyruvate carboxykinase (GTP): pckG.
2. Phosphoenolpyruvate <=> 2-Phospho-D-glycerate. Reaction R00658 (eno), as in step 9 of module M00001.
3. 2-Phospho-D-glycerate <=> 3-Phospho-D-glycerate. Reaction R01518 (gpmA), as in step 8 of module M00001.
4. 3-Phospho-D-glycerate <=> 3-Phospho-D-glyceroyl phosphate. Reaction R01512 (pgk), as in step 7 of module M00001.
5. 3-Phospho-D-glyceroyl phosphate <=> D-Glyceraldehyde 3-phosphate. Reaction R01061 (gapA), as in step 6 of module M00001.
6. D-Glyceraldehyde 3-phosphate <=> Glycerone phosphate. Reaction R01015 (tpiA_1), as in step 5 of module M00001.
7. Glycerone phosphate + D-Glyceraldehyde 3-phosphate <=> D-Fructose 1,6-bisphosphate. Reaction R01068 (fda, fba), as in step 4 of module M00001.
8. D-Fructose 1,6-bisphosphate <=> D-Fructose 6-phosphate. D-Fructose 1,6-bisphosphate + H2O <=> D-Fructose 6-phosphate + Orthophosphate (R00762, EC 3.1.3.11). Catalysed by fructose-1,6-bisphosphatase II: glpX (MPHLCCUG_04239).

C5 isoprenoid biosynthesis, non-mevalonate pathway (module M00096, complete in this genome)
1. D-Glyceraldehyde 3-phosphate + Pyruvate <=> 1-Deoxy-D-xylulose 5-phosphate. Pyruvate + D-Glyceraldehyde 3-phosphate <=> 1-Deoxy-D-xylulose 5-phosphate + CO2 (R05636, EC 2.2.1.7). Catalysed by 1-deoxy-D-xylulose-5-phosphate synthase: dxs (MPHLCCUG_03087).
2. 1-Deoxy-D-xylulose 5-phosphate <=> 2-C-Methyl-D-erythritol 4-phosphate. 2-C-Methyl-D-erythritol 4-phosphate + NADP+ <=> 1-Deoxy-D-xylulose 5-phosphate + NADPH + H+ (R05688, EC 1.1.1.267). Catalysed by 1-deoxy-D-xylulose-5-phosphate reductoisomerase: dxr (MPHLCCUG_02206).
3. 2-C-Methyl-D-erythritol 4-phosphate <=> 4-(Cytidine 5'-diphospho)-2-C-methyl-D-erythritol. 2-C-Methyl-D-erythritol 4-phosphate + CTP <=> 4-(Cytidine 5'-diphospho)-2-C-methyl-D-erythritol + Diphosphate (R05633, EC 2.7.7.60). Catalysed by 2-C-methyl-D-erythritol 4-phosphate cytidylyltransferase: ispD_1 (MPHLCCUG_03694), ispD_2 (MPHLCCUG_03695).
4. 4-(Cytidine 5'-diphospho)-2-C-methyl-D-erythritol <=> 2-Phospho-4-(cytidine 5'-diphospho)-2-C-methyl-D-erythritol. 4-(Cytidine 5'-diphospho)-2-C-methyl-D-erythritol + ATP <=> 2-Phospho-4-(cytidine 5'-diphospho)-2-C-methyl-D-erythritol + ADP (R05634, EC 2.7.1.148). Catalysed by 4-diphosphocytidyl-2-C-methyl-D-erythritol kinase: ispE (MPHLCCUG_04376).
5. 2-Phospho-4-(cytidine 5'-diphospho)-2-C-methyl-D-erythritol <=> 2-C-Methyl-D-erythritol 2,4-cyclodiphosphate. 2-Phospho-4-(cytidine 5'-diphospho)-2-C-methyl-D-erythritol <=> 2-C-Methyl-D-erythritol 2,4-cyclodiphosphate + CMP (R05637, EC 4.6.1.12). Catalysed by 2-C-methyl-D-erythritol 2,4-cyclodiphosphate synthase: ispF (MPHLCCUG_00468).
6. 2-C-Methyl-D-erythritol 2,4-cyclodiphosphate <=> 1-Hydroxy-2-methyl-2-butenyl 4-diphosphate. 2-C-Methyl-D-erythritol 2,4-cyclodiphosphate + 2 Reduced ferredoxin <=> 1-Hydroxy-2-methyl-2-butenyl 4-diphosphate + H2O + 2 Oxidized ferredoxin (R08689, EC 1.17.7.1). Catalysed by (E)-4-hydroxy-3-methylbut-2-enyl-diphosphate synthase: ispG (MPHLCCUG_02208). Alternatively: 1-Hydroxy-2-methyl-2-butenyl 4-diphosphate + H2O + Oxidized flavodoxin <=> 2-C-Methyl-D-erythritol 2,4-cyclodiphosphate + Reduced flavodoxin (R10859, EC 1.17.7.3). Catalysed by (E)-4-hydroxy-3-methylbut-2-enyl-diphosphate synthase: ispG.
7. 1-Hydroxy-2-methyl-2-butenyl 4-diphosphate <=> Isopentenyl diphosphate. 1-Hydroxy-2-methyl-2-butenyl 4-diphosphate + 2 Reduced ferredoxin + 2 H+ <=> Isopentenyl diphosphate + 2 Oxidized ferredoxin + H2O (R05884, EC 1.17.7.4). Catalysed by 4-hydroxy-3-methylbut-2-en-1-yl diphosphate reductase: ispH (MPHLCCUG_04225).
8. Isopentenyl diphosphate <=> Dimethylallyl diphosphate (R01123, EC 5.3.3.2). Catalysed by isopentenyl-diphosphate Delta-isomerase: idi (MPHLCCUG_02041).

Heme biosynthesis, bacteria, glutamyl-tRNA => coproporphyrin III => heme (module M00926, complete in this genome)
1. L-Glutamyl-tRNA(Glu) <=> (S)-4-Amino-5-oxopentanoate. L-Glutamyl-tRNA(Glu) + NADPH + H+ <=> (S)-4-Amino-5-oxopentanoate + tRNA(Glu) + NADP+ (R04109, EC 1.2.1.70). Catalysed by glutamyl-tRNA reductase: hemA (MPHLCCUG_04495).
2. (S)-4-Amino-5-oxopentanoate <=> 5-Aminolevulinate. 5-Aminolevulinate <=> (S)-4-Amino-5-oxopentanoate (R02272, EC 5.4.3.8). Catalysed by glutamate-1-semialdehyde 2,1-aminomutase: hemL2 (MPHLCCUG_04475).
3. 5-Aminolevulinate <=> Porphobilinogen. 2 5-Aminolevulinate <=> Porphobilinogen + 2 H2O (R00036, EC 4.2.1.24). Catalysed by porphobilinogen synthase: hemB (MPHLCCUG_04492).
4. Porphobilinogen <=> Hydroxymethylbilane. 4 Porphobilinogen + H2O <=> Hydroxymethylbilane + 4 Ammonia (R00084, EC 2.5.1.61). Catalysed by hydroxymethylbilane synthase: hemC (MPHLCCUG_04494).
5. Hydroxymethylbilane <=> Uroporphyrinogen III. Hydroxymethylbilane <=> Uroporphyrinogen III + H2O (R03165, EC 4.2.1.75). Catalysed by uroporphyrinogen III methyltransferase / synthase: nasF (MPHLCCUG_04493).
6. Uroporphyrinogen III <=> Coproporphyrinogen III. Uroporphyrinogen III <=> Coproporphyrinogen III + 4 CO2 (R03197, EC 4.1.1.37). Catalysed by uroporphyrinogen decarboxylase: hemE (MPHLCCUG_03082).
7. Coproporphyrinogen III <=> Coproporphyrin III. Coproporphyrinogen III + 3 Oxygen <=> Coproporphyrin III + 3 Hydrogen peroxide (R04178, EC 1.3.3.15). Catalysed by protoporphyrinogen/coproporphyrinogen III oxidase: hemY (MPHLCCUG_03081).
8. Coproporphyrin III <=> Fe-coproporphyrin III. Fe-coproporphyrin III + 2 H+ <=> Coproporphyrin III + Fe2+ (R11329, EC 4.99.1.9). Catalysed by protoporphyrin/coproporphyrin ferrochelatase: hemH (MPHLCCUG_02861).
9. Fe-coproporphyrin III <=> Heme. Fe-coproporphyrin III + 2 Hydrogen peroxide <=> Heme + 2 CO2 + 4 H2O (R11522, EC 1.3.98.5). Catalysed by hydrogen peroxide-dependent heme synthase: cld (MPHLCCUG_03080).

Deoxyribonucleotide biosynthesis, ADP/GDP/CDP/UDP => dATP/dGTP/dCTP/dUTP (module M00053, complete in this genome)
1. ADP <=> dADP. dADP + Thioredoxin disulfide + H2O <=> Thioredoxin + ADP (R02017, EC 1.17.4.1). Catalysed by ribonucleoside-diphosphate reductase alpha chain: nrdE2 (MPHLCCUG_01952), nrdZ (MPHLCCUG_02748); ribonucleoside-diphosphate reductase beta chain: nrdF2 (MPHLCCUG_01965).
2. dADP <=> dATP. ATP + dADP <=> ADP + dATP (R01137, EC 2.7.4.6). Catalysed by nucleoside-diphosphate kinase: ndkA (MPHLCCUG_03596).
3. New starting compound: GDP <=> dGDP. dGDP + Thioredoxin disulfide + H2O <=> GDP + Thioredoxin (R02019, EC 1.17.4.1). Catalysed by ribonucleoside-diphosphate reductase alpha chain: nrdE2, nrdZ; ribonucleoside-diphosphate reductase beta chain: nrdF2.
4. dGDP <=> dGTP. ATP + dGDP <=> ADP + dGTP (R01857, EC 2.7.4.6). Catalysed by nucleoside-diphosphate kinase: ndkA.
5. New starting compound: CDP <=> dCDP. dCDP + Thioredoxin disulfide + H2O <=> Thioredoxin + CDP (R02024, EC 1.17.4.1). Catalysed by ribonucleoside-diphosphate reductase alpha chain: nrdE2, nrdZ; ribonucleoside-diphosphate reductase beta chain: nrdF2.
6. dCDP <=> dCTP. ATP + dCDP <=> ADP + dCTP (R02326, EC 2.7.4.6). Catalysed by nucleoside-diphosphate kinase: ndkA.
7. New starting compound: UDP <=> dUDP. dUDP + Thioredoxin disulfide + H2O <=> Thioredoxin + UDP (R02018, EC 1.17.4.1). Catalysed by ribonucleoside-diphosphate reductase alpha chain: nrdE2, nrdZ; ribonucleoside-diphosphate reductase beta chain: nrdF2.
8. dUDP <=> dUTP. ATP + dUDP <=> ADP + dUTP (R02331, EC 2.7.4.6). Catalysed by nucleoside-diphosphate kinase: ndkA.

Lysine biosynthesis, succinyl-DAP pathway, aspartate => lysine (module M00016, complete in this genome)
1. L-Aspartate <=> 4-Phospho-L-aspartate. ATP + L-Aspartate <=> ADP + 4-Phospho-L-aspartate (R00480, EC 2.7.2.4). Catalysed by aspartate kinase: ask (MPHLCCUG_00338).
2. 4-Phospho-L-aspartate <=> L-Aspartate 4-semialdehyde. L-Aspartate 4-semialdehyde + Orthophosphate + NADP+ <=> 4-Phospho-L-aspartate + NADPH + H+ (R02291, EC 1.2.1.11). Catalysed by aspartate-semialdehyde dehydrogenase: asd (MPHLCCUG_00339).
3. L-Aspartate 4-semialdehyde <=> (2S,4S)-4-Hydroxy-2,3,4,5-tetrahydrodipicolinate. L-Aspartate 4-semialdehyde + Pyruvate <=> (2S,4S)-4-Hydroxy-2,3,4,5-tetrahydrodipicolinate + H2O (R10147, EC 4.3.3.7). Catalysed by 4-hydroxy-tetrahydrodipicolinate synthase: dapA_1 (MPHLCCUG_01904), dapA_2 (MPHLCCUG_03162).
4. (2S,4S)-4-Hydroxy-2,3,4,5-tetrahydrodipicolinate <=> 2,3,4,5-Tetrahydrodipicolinate. Reaction R04198 or R04199.
5. 2,3,4,5-Tetrahydrodipicolinate <=> N-Succinyl-2-L-amino-6-oxoheptanedioate. Succinyl-CoA + 2,3,4,5-Tetrahydrodipicolinate + H2O <=> CoA + N-Succinyl-2-L-amino-6-oxoheptanedioate (R04365, EC 2.3.1.117). Catalysed by 2,3,4,5-tetrahydropyridine-2,6-dicarboxylate N-succinyltransferase: dapD (MPHLCCUG_04058).
6. N-Succinyl-2-L-amino-6-oxoheptanedioate <=> N-Succinyl-LL-2,6-diaminoheptanedioate. N-Succinyl-LL-2,6-diaminoheptanedioate + 2-Oxoglutarate <=> N-Succinyl-2-L-amino-6-oxoheptanedioate + L-Glutamate (R04475, EC 2.6.1.17). Catalysed by acetylornithine/N-succinyldiaminopimelate aminotransferase: argD (MPHLCCUG_02243); N-succinyldiaminopimelate aminotransferase: dapC (MPHLCCUG_00762).
7. N-Succinyl-LL-2,6-diaminoheptanedioate <=> LL-2,6-Diaminoheptanedioate. N-Succinyl-LL-2,6-diaminoheptanedioate + H2O <=> Succinate + LL-2,6-Diaminoheptanedioate (R02734, EC 3.5.1.18). Catalysed by succinyl-diaminopimelate desuccinylase: dapE_3 (MPHLCCUG_04057).
8. LL-2,6-Diaminoheptanedioate <=> meso-2,6-Diaminoheptanedioate (R02735, EC 5.1.1.7). Catalysed by diaminopimelate epimerase: dapF (MPHLCCUG_03132).
9. meso-2,6-Diaminoheptanedioate <=> L-Lysine. meso-2,6-Diaminoheptanedioate <=> L-Lysine + CO2 (R00451, EC 4.1.1.20). Catalysed by diaminopimelate decarboxylase: lysA (MPHLCCUG_03934).

Siroheme biosynthesis, glutamyl-tRNA => siroheme (module M00846, complete in this genome)
1. L-Glutamyl-tRNA(Glu) <=> (S)-4-Amino-5-oxopentanoate. Reaction R04109 (hemA), as in step 1 of module M00926.
2. (S)-4-Amino-5-oxopentanoate <=> 5-Aminolevulinate. Reaction R02272 (hemL2), as in step 2 of module M00926.
3. 5-Aminolevulinate <=> Porphobilinogen. Reaction R00036 (hemB), as in step 3 of module M00926.
4. Porphobilinogen <=> Hydroxymethylbilane. Reaction R00084 (hemC), as in step 4 of module M00926.
5. Hydroxymethylbilane <=> Uroporphyrinogen III. Reaction R03165 (nasF), as in step 5 of module M00926.
6. Uroporphyrinogen III <=> Precorrin 2. 2 S-Adenosyl-L-methionine + Uroporphyrinogen III <=> 2 S-Adenosyl-L-homocysteine + Precorrin 2 (R03194, EC 2.1.1.107). Catalysed by uroporphyrin-III C-methyltransferase / precorrin-2 dehydrogenase / sirohydrochlorin ferrochelatase: cysG_2 (MPHLCCUG_03208); uroporphyrinogen III methyltransferase / synthase: nasF.
7. Precorrin 2 <=> Sirohydrochlorin. Precorrin 2 + NAD+ <=> Sirohydrochlorin + NADH + H+ (R03947, EC 1.3.1.76). Catalysed by uroporphyrin-III C-methyltransferase / precorrin-2 dehydrogenase / sirohydrochlorin ferrochelatase: cysG_2.
8. Sirohydrochlorin <=> Siroheme. Siroheme + 2 H+ <=> Fe2+ + Sirohydrochlorin (R02864, EC 4.99.1.4). Catalysed by uroporphyrin-III C-methyltransferase / precorrin-2 dehydrogenase / sirohydrochlorin ferrochelatase: cysG_2.

Methylcitrate cycle (module M00982, complete in this genome)
1. Oxaloacetate + Propanoyl-CoA <=> 2-Methylcitrate. 2-Methylcitrate + CoA <=> Propanoyl-CoA + Oxaloacetate + H2O (R00931, EC 2.3.3.5). Catalysed by 2-methylcitrate synthase: prpC2.
2. 2-Methylcitrate <=> 2-Methyl-trans-aconitate. Reaction R11263.
3. 2-Methyl-trans-aconitate <=> (Z)-But-2-ene-1,2,3-tricarboxylate. Reaction R11264.
- Alternative to steps 2-3: 2-Methylcitrate <=> (Z)-But-2-ene-1,2,3-tricarboxylate. 2-Methylcitrate <=> (Z)-But-2-ene-1,2,3-tricarboxylate + H2O (R04424, EC 4.2.1.79). Catalysed by 2-methylcitrate dehydratase: prpD (MPHLCCUG_00552).
4. (Z)-But-2-ene-1,2,3-tricarboxylate <=> (2S,3R)-3-Hydroxybutane-1,2,3-tricarboxylate. (2S,3R)-3-Hydroxybutane-1,2,3-tricarboxylate <=> (Z)-But-2-ene-1,2,3-tricarboxylate + H2O (R04425, EC 4.2.1.99). Catalysed by aconitate hydratase A / 2-methylisocitrate dehydratase: acnA.
5. (2S,3R)-3-Hydroxybutane-1,2,3-tricarboxylate <=> Succinate. (2S,3R)-3-Hydroxybutane-1,2,3-tricarboxylate <=> Pyruvate + Succinate (R00409, EC 4.1.3.30). Catalysed by isocitrate/methylisocitrate lyase: aceA (MPHLCCUG_02488), icl (MPHLCCUG_04545); methylisocitrate lyase: prpB (MPHLCCUG_00551).
6. Succinate <=> Fumarate. Reaction R02164 (sdhA_1, sdhA_2, sdhB, frdB, MPHLCCUG_01511, MPHLCCUG_01510), as in step 8 of module M00009.
7. Fumarate <=> (S)-Malate. Reaction R01082 (fumC), as in step 9 of module M00009.
8. (S)-Malate <=> Oxaloacetate. Reaction R00342 (mdh), as in step 10 of module M00009. Alternatively: Reaction R00361 (mqo), as in step 10 of module M00009.

Pyrimidine deoxyribonucleotide biosynthesis, UDP => dTTP (module M00938, complete in this genome)
1. UDP <=> dUDP. Reaction R02018 (nrdE2, nrdZ, nrdF2), as in step 7 of module M00053.
2. dUDP <=> dUTP. Reaction R02331 (ndkA), as in step 8 of module M00053.
3. dUTP <=> dUMP. dUTP + H2O <=> dUMP + Diphosphate (R02100, EC 3.6.1.23). Catalysed by dUTP diphosphatase: dut (MPHLCCUG_03102).
4. dUMP <=> dTMP. dUMP + 5,10-Methylenetetrahydrofolate <=> Dihydrofolate + dTMP (R02101, EC 2.1.1.45). Catalysed by thymidylate synthase: thyA (MPHLCCUG_03167). Alternatively: 5,10-Methylenetetrahydrofolate + dUMP + NADPH + H+ <=> Tetrahydrofolate + dTMP + NADP+ (R06613, EC 2.1.1.148). Catalysed by thymidylate synthase (FAD): thyX (MPHLCCUG_03163).
5. dTMP <=> dTDP. ATP + dTMP <=> ADP + dTDP (R02094, EC 2.7.4.9). Catalysed by dTMP kinase: tmk (MPHLCCUG_01650).
6. dTDP <=> dTTP. ATP + dTDP <=> ADP + dTTP (R02093, EC 2.7.4.6). Catalysed by nucleoside-diphosphate kinase: ndkA.

UDP-MurNAc biosynthesis, Fru-6P => UDP-MurNAc (module M00995, complete in this genome)
1. D-Fructose 6-phosphate <=> D-Glucosamine 6-phosphate. L-Glutamine + D-Fructose 6-phosphate <=> L-Glutamate + D-Glucosamine 6-phosphate (R00768, EC 2.6.1.16). Catalysed by glutamine---fructose-6-phosphate transaminase (isomerizing): glmS_2 (MPHLCCUG_01409).
2. D-Glucosamine 6-phosphate <=> alpha-D-Glucosamine 1-phosphate. alpha-D-Glucosamine 1-phosphate <=> D-Glucosamine 6-phosphate (R02060, EC 5.4.2.10). Catalysed by phosphoglucosamine mutase: glmM (MPHLCCUG_01403).
3. alpha-D-Glucosamine 1-phosphate <=> N-Acetyl-alpha-D-glucosamine 1-phosphate. Acetyl-CoA + alpha-D-Glucosamine 1-phosphate <=> CoA + N-Acetyl-alpha-D-glucosamine 1-phosphate (R05332, EC 2.3.1.157). Catalysed by bifunctional UDP-N-acetylglucosamine pyrophosphorylase / glucosamine-1-phosphate N-acetyltransferase: glmU (MPHLCCUG_04362).
4. N-Acetyl-alpha-D-glucosamine 1-phosphate <=> UDP-N-acetyl-alpha-D-glucosamine. UTP + N-Acetyl-alpha-D-glucosamine 1-phosphate <=> Diphosphate + UDP-N-acetyl-alpha-D-glucosamine (R00416, EC 2.7.7.23). Catalysed by bifunctional UDP-N-acetylglucosamine pyrophosphorylase / glucosamine-1-phosphate N-acetyltransferase: glmU.
5. UDP-N-acetyl-alpha-D-glucosamine <=> UDP-N-acetyl-3-(1-carboxyvinyl)-D-glucosamine. Phosphoenolpyruvate + UDP-N-acetyl-alpha-D-glucosamine <=> UDP-N-acetyl-3-(1-carboxyvinyl)-D-glucosamine + Orthophosphate (R00660, EC 2.5.1.7). Catalysed by UDP-N-acetylglucosamine 1-carboxyvinyltransferase: murA (MPHLCCUG_03910).
6. UDP-N-acetyl-3-(1-carboxyvinyl)-D-glucosamine <=> UDP-N-acetylmuramate. UDP-N-acetylmuramate + NAD+ <=> UDP-N-acetyl-3-(1-carboxyvinyl)-D-glucosamine + NADH + H+ (R03191, EC 1.3.1.98). Catalysed by UDP-N-acetylmuramate dehydrogenase: murB (MPHLCCUG_04516). Alternatively: UDP-N-acetylmuramate + NADP+ <=> UDP-N-acetyl-3-(1-carboxyvinyl)-D-glucosamine + NADPH + H+ (R03192, EC 1.3.1.98). Catalysed by UDP-N-acetylmuramate dehydrogenase: murB.

Shikimate pathway, phosphoenolpyruvate + erythrose-4P => chorismate (module M00022, complete in this genome)
1. Phosphoenolpyruvate + D-Erythrose 4-phosphate <=> 2-Dehydro-3-deoxy-D-arabino-heptonate 7-phosphate. Phosphoenolpyruvate + D-Erythrose 4-phosphate + H2O <=> 2-Dehydro-3-deoxy-D-arabino-heptonate 7-phosphate + Orthophosphate (R01826, EC 2.5.1.54). Catalysed by 3-deoxy-7-phosphoheptulonate synthase: aroG_1 (MPHLCCUG_01443), aroG_2 (MPHLCCUG_03308).
2. 2-Dehydro-3-deoxy-D-arabino-heptonate 7-phosphate <=> 3-Dehydroquinate. 2-Dehydro-3-deoxy-D-arabino-heptonate 7-phosphate <=> 3-Dehydroquinate + Orthophosphate (R03083, EC 4.2.3.4). Catalysed by 3-dehydroquinate synthase: aroB (MPHLCCUG_02960).
3. 3-Dehydroquinate <=> 3-Dehydroshikimate. 3-Dehydroquinate <=> 3-Dehydroshikimate + H2O (R03084, EC 4.2.1.10). Catalysed by 3-dehydroquinate dehydratase II: aroQ (MPHLCCUG_02959).
4. 3-Dehydroshikimate <=> Shikimate. Reaction R02413.
5. Shikimate <=> Shikimate 3-phosphate. ATP + Shikimate <=> ADP + Shikimate 3-phosphate (R02412, EC 2.7.1.71). Catalysed by shikimate kinase: aroK (MPHLCCUG_02961).
6. Shikimate 3-phosphate <=> 5-O-(1-Carboxyvinyl)-3-phosphoshikimate. Phosphoenolpyruvate + Shikimate 3-phosphate <=> Orthophosphate + 5-O-(1-Carboxyvinyl)-3-phosphoshikimate (R03460, EC 2.5.1.19). Catalysed by 3-phosphoshikimate 1-carboxyvinyltransferase: aroA (MPHLCCUG_01667).
7. 5-O-(1-Carboxyvinyl)-3-phosphoshikimate <=> Chorismate. 5-O-(1-Carboxyvinyl)-3-phosphoshikimate <=> Chorismate + Orthophosphate (R01714, EC 4.2.3.5). Catalysed by chorismate synthase: aroC (MPHLCCUG_02962).

Glyoxylate cycle (module M00012, complete in this genome)
1. Acetyl-CoA + Oxaloacetate <=> Citrate. Reaction R00351 (citA, gltA2, prpC2), as in step 1 of module M00009.
2. Citrate <=> cis-Aconitate. Reaction R01325 (acnA), as in step 2 of module M00009.
3. cis-Aconitate <=> Isocitrate. Reaction R01900 (acnA), as in step 2 of module M00009.
4. Isocitrate <=> Glyoxylate. Isocitrate <=> Succinate + Glyoxylate (R00479, EC 4.1.3.1). Catalysed by isocitrate/methylisocitrate lyase: aceA, icl.
5. Acetyl-CoA + Glyoxylate <=> (S)-Malate. (S)-Malate + CoA <=> Acetyl-CoA + H2O + Glyoxylate (R00472, EC 2.3.3.9). Catalysed by malate synthase: glcB (MPHLCCUG_02361).
6. (S)-Malate <=> Oxaloacetate. Reaction R00342 (mdh), as in step 10 of module M00009.

Threonine biosynthesis, aspartate => homoserine => threonine (module M00018, complete in this genome)
1. L-Aspartate <=> 4-Phospho-L-aspartate. Reaction R00480 (ask), as in step 1 of module M00016.
2. 4-Phospho-L-aspartate <=> L-Aspartate 4-semialdehyde. Reaction R02291 (asd), as in step 2 of module M00016.
3. L-Aspartate 4-semialdehyde <=> L-Homoserine. L-Homoserine + NAD+ <=> L-Aspartate 4-semialdehyde + NADH + H+ (R01773, EC 1.1.1.3). Catalysed by homoserine dehydrogenase: hom (MPHLCCUG_03933). Alternatively: L-Homoserine + NADP+ <=> L-Aspartate 4-semialdehyde + NADPH + H+ (R01775, EC 1.1.1.3). Catalysed by homoserine dehydrogenase: hom.
4. L-Homoserine <=> O-Phospho-L-homoserine. ATP + L-Homoserine <=> ADP + O-Phospho-L-homoserine (R01771, EC 2.7.1.39). Catalysed by homoserine kinase: thrB_2 (MPHLCCUG_03931).
5. O-Phospho-L-homoserine <=> L-Threonine. O-Phospho-L-homoserine + H2O <=> L-Threonine + Orthophosphate (R01466, EC 4.2.3.1). Catalysed by threonine synthase: thrC (MPHLCCUG_03932).

Lycopene biosynthesis, geranylgeranyl-PP => lycopene (module M00097, complete in this genome)
1. Geranylgeranyl diphosphate <=> Prephytoene diphosphate. 2 Geranylgeranyl diphosphate <=> Diphosphate + Prephytoene diphosphate (R02065, EC 2.5.1.32). Catalysed by 15-cis-phytoene synthase: crtB (MPHLCCUG_02047).
2. Prephytoene diphosphate <=> 15-cis-Phytoene. Prephytoene diphosphate <=> Diphosphate + 15-cis-Phytoene (R04218, EC 2.5.1.32). Catalysed by 15-cis-phytoene synthase: crtB.
3. 15-cis-Phytoene <=> 15,9'-dicis-Phytofluene. Reaction R09653.
4. 15,9'-dicis-Phytofluene <=> 9,15,9'-tricis-zeta-Carotene. Reaction R09654.
5. 9,15,9'-tricis-zeta-Carotene <=> 9,9'-dicis-zeta-Carotene. Reaction R09655.
6. 9,9'-dicis-zeta-Carotene <=> 7,9,9'-tricis-Neurosporene. Reaction R09656.
7. 7,9,9'-tricis-Neurosporene <=> 7,9,7',9'-tetracis-Lycopene. Reaction R09658.
8. 7,9,7',9'-tetracis-Lycopene <=> Lycopene. Reaction R07512.
9. From the product of step 2: 15-cis-Phytoene <=> all-trans-Phytofluene. 15-cis-Phytoene + Acceptor <=> all-trans-Phytofluene + Reduced acceptor (R09692, EC 1.3.99.28, 1.3.99.29, 1.3.99.31). Catalysed by phytoene desaturase: carA2 (MPHLCCUG_02048).
10. all-trans-Phytofluene <=> all-trans-zeta-Carotene. all-trans-Phytofluene + Acceptor <=> all-trans-zeta-Carotene + Reduced acceptor (R04787, EC 1.3.99.28, 1.3.99.29, 1.3.99.31). Catalysed by phytoene desaturase: carA2.
11. all-trans-zeta-Carotene <=> all-trans-Neurosporene. all-trans-zeta-Carotene + Reduced acceptor + Oxygen <=> all-trans-Neurosporene + 2 H2O + Acceptor (R04798, EC 1.3.99.26, 1.3.99.28, 1.3.99.31). Catalysed by phytoene desaturase: carA2.
12. all-trans-Neurosporene <=> Lycopene. all-trans-Neurosporene + Reduced acceptor + Oxygen <=> Lycopene + Acceptor + 2 H2O (R04800, EC 1.3.99.26, 1.3.99.31). Catalysed by phytoene desaturase: carA2.

Trans-cinnamate degradation, trans-cinnamate => acetyl-CoA (module M00545, complete in this genome)
1. trans-Cinnamate <=> cis-3-(3-Carboxyethenyl)-3,5-cyclohexadiene-1,2-diol. trans-Cinnamate + Oxygen + NADH + H+ <=> cis-3-(3-Carboxyethenyl)-3,5-cyclohexadiene-1,2-diol + NAD+ (R06783, EC 1.14.12.19). Catalysed by 3-phenylpropionate/trans-cinnamate dioxygenase ferredoxin reductase component: thcD (MPHLCCUG_01328); 3-phenylpropionate/trans-cinnamate dioxygenase ferredoxin component: todB (MPHLCCUG_01330).
2. cis-3-(3-Carboxyethenyl)-3,5-cyclohexadiene-1,2-diol <=> trans-2,3-Dihydroxycinnamate. Reaction R06785.
3. From the substrate of step 1: trans-Cinnamate <=> trans-3-Hydroxycinnamate. Reaction R06781.
4. trans-3-Hydroxycinnamate <=> trans-2,3-Dihydroxycinnamate. trans-3-Hydroxycinnamate + Oxygen + NADH + H+ <=> trans-2,3-Dihydroxycinnamate + H2O + NAD+ (R06787, EC 1.14.13.127). Catalysed by 3-(3-hydroxy-phenyl)propionate hydroxylase: mhpA (MPHLCCUG_03811).
5. trans-2,3-Dihydroxycinnamate <=> 2-Hydroxy-6-ketononatrienedioate. trans-2,3-Dihydroxycinnamate + Oxygen <=> 2-Hydroxy-6-ketononatrienedioate (R06788, EC 1.13.11.16). Catalysed by 2,3-dihydroxyphenylpropionate 1,2-dioxygenase: mhpB (MPHLCCUG_03810).
6. 2-Hydroxy-6-ketononatrienedioate <=> 2-Hydroxy-2,4-pentadienoate. 2-Hydroxy-6-ketononatrienedioate + H2O <=> 2-Hydroxy-2,4-pentadienoate + Fumarate (R06789, EC 3.7.1.14). Catalysed by 2-hydroxy-6-oxonona-2,4-dienedioate hydrolase: mhpC_1 (MPHLCCUG_03730), hsaD_4 (MPHLCCUG_03812).
7. 2-Hydroxy-2,4-pentadienoate <=> 4-Hydroxy-2-oxopentanoate. 2-Hydroxy-2,4-pentadienoate + H2O <=> 4-Hydroxy-2-oxopentanoate (R02601, EC 4.2.1.80). Catalysed by 2-keto-4-pentenoate hydratase: tesE (MPHLCCUG_00565).
8. 4-Hydroxy-2-oxopentanoate <=> Acetaldehyde. Reaction R00750.
9. Acetaldehyde <=> Acetyl-CoA. Acetaldehyde + CoA + NAD+ <=> Acetyl-CoA + NADH + H+ (R00228, EC 1.2.1.10). Catalysed by acetaldehyde dehydrogenase / alcohol dehydrogenase: adhE (MPHLCCUG_00294); acetaldehyde dehydrogenase: mhpF (MPHLCCUG_00566).

Ornithine-ammonia cycle (module M00978, complete in this genome)
1. Ammonia <=> L-Glutamine. ATP + L-Glutamate + Ammonia <=> ADP + Orthophosphate + L-Glutamine (R00253, EC 6.3.1.2). Catalysed by glutamine synthetase: glnT_1 (MPHLCCUG_00335), glnA_1 (MPHLCCUG_01103), glnA_2 (MPHLCCUG_02220), glnA_3 (MPHLCCUG_02419), puuA (MPHLCCUG_02429), glnA_4 (MPHLCCUG_03353), glnA_5 (MPHLCCUG_03359).
2. L-Glutamine <=> Carbamoyl phosphate. 2 ATP + L-Glutamine + HCO3- + H2O <=> 2 ADP + Orthophosphate + L-Glutamate + Carbamoyl phosphate (R00575, EC 6.3.5.5). Catalysed by carbamoyl-phosphate synthase large subunit: carB (MPHLCCUG_02939); carbamoyl-phosphate synthase small subunit: carA (MPHLCCUG_02940).
3. Carbamoyl phosphate <=> L-Citrulline. Carbamoyl phosphate + L-Ornithine <=> Orthophosphate + L-Citrulline (R01398, EC 2.1.3.3). Catalysed by ornithine carbamoyltransferase: argF (MPHLCCUG_02244).
4. L-Citrulline <=> N-(L-Arginino)succinate. ATP + L-Citrulline + L-Aspartate <=> AMP + Diphosphate + N-(L-Arginino)succinate (R01954, EC 6.3.4.5). Catalysed by argininosuccinate synthase: argG (MPHLCCUG_02246).
5. N-(L-Arginino)succinate <=> L-Arginine. N-(L-Arginino)succinate <=> Fumarate + L-Arginine (R01086, EC 4.3.2.1). Catalysed by argininosuccinate lyase: argH (MPHLCCUG_02247).
6. L-Arginine <=> CO2 + Ammonia. L-Arginine + 2 H2O <=> L-Ornithine + CO2 + 2 Ammonia (R13308, EC 3.5.3.27). Catalysed by arginine dihydrolase: MPHLCCUG_01284.

Ornithine biosynthesis, glutamate => ornithine (module M00028, complete in this genome)
1. L-Glutamate <=> N-Acetyl-L-glutamate. Acetyl-CoA + L-Glutamate <=> CoA + N-Acetyl-L-glutamate (R00259, EC 2.3.1.1). Catalysed by amino-acid N-acetyltransferase: argA (MPHLCCUG_03156); glutamate N-acetyltransferase / amino-acid N-acetyltransferase: argJ (MPHLCCUG_02241).
2. N-Acetyl-L-glutamate <=> N-Acetyl-L-glutamate 5-phosphate. ATP + N-Acetyl-L-glutamate <=> ADP + N-Acetyl-L-glutamate 5-phosphate (R02649, EC 2.7.2.8). Catalysed by acetylglutamate kinase: argB (MPHLCCUG_02242).
3. N-Acetyl-L-glutamate 5-phosphate <=> N-Acetyl-L-glutamate 5-semialdehyde. N-Acetyl-L-glutamate 5-semialdehyde + Orthophosphate + NADP+ <=> N-Acetyl-L-glutamate 5-phosphate + NADPH + H+ (R03443, EC 1.2.1.38). Catalysed by N-acetyl-gamma-glutamyl-phosphate reductase: argC (MPHLCCUG_02240).
4. N-Acetyl-L-glutamate 5-semialdehyde <=> N-Acetylornithine. N-Acetylornithine + 2-Oxoglutarate <=> N-Acetyl-L-glutamate 5-semialdehyde + L-Glutamate (R02283, EC 2.6.1.11). Catalysed by acetylornithine/N-succinyldiaminopimelate aminotransferase: argD.
5. N-Acetylornithine <=> L-Ornithine. N-Acetylornithine + L-Glutamate <=> L-Ornithine + N-Acetyl-L-glutamate (R02282, EC 2.3.1.35). Catalysed by glutamate N-acetyltransferase / amino-acid N-acetyltransferase: argJ.

Guanine ribonucleotide biosynthesis, IMP => GDP,GTP (module M00050, complete in this genome)
1. IMP <=> Xanthosine 5'-phosphate. IMP + NAD+ + H2O <=> Xanthosine 5'-phosphate + NADH + H+ (R01130, EC 1.1.1.205). Catalysed by IMP dehydrogenase: guaB_1 (MPHLCCUG_01451), MPHLCCUG_01452.
2. Xanthosine 5'-phosphate <=> GMP. ATP + Xanthosine 5'-phosphate + Ammonia <=> AMP + Diphosphate + GMP (R01230, EC 6.3.5.2). Catalysed by GMP synthase (glutamine-hydrolysing): guaA_1 (MPHLCCUG_01459), guaA_2 (MPHLCCUG_02482). Alternatively: ATP + Xanthosine 5'-phosphate + L-Glutamine + H2O <=> AMP + Diphosphate + GMP + L-Glutamate (R01231, EC 6.3.5.2). Catalysed by GMP synthase (glutamine-hydrolysing): guaA_1, guaA_2.
3. GMP <=> GDP. ATP + GMP <=> ADP + GDP (R00332, EC 2.7.4.8). Catalysed by guanylate kinase: gmk (MPHLCCUG_02936).
4. GDP <=> GTP. ATP + GDP <=> ADP + GTP (R00330, EC 2.7.4.6). Catalysed by nucleoside-diphosphate kinase: ndkA.

Pyrimidine ribonucleotide biosynthesis, UMP => UDP/UTP,CDP/CTP (module M00052, complete in this genome)
1. UMP <=> UDP. ATP + UMP <=> ADP + UDP (R00158, EC 2.7.4.22). Catalysed by uridylate kinase: pyrH (MPHLCCUG_02171).
2. UDP <=> UTP. ATP + UDP <=> ADP + UTP (R00156, EC 2.7.4.6). Catalysed by nucleoside-diphosphate kinase: ndkA.
3. UTP <=> CTP. ATP + UTP + Ammonia <=> ADP + Orthophosphate + CTP (R00571, EC 6.3.4.2). Catalysed by CTP synthase: pyrG (MPHLCCUG_02277). Alternatively: ATP + UTP + L-Glutamine + H2O <=> ADP + Orthophosphate + CTP + L-Glutamate (R00573, EC 6.3.4.2). Catalysed by CTP synthase: pyrG.
4. CTP <=> CDP. ATP + CDP <=> ADP + CTP (R00570, EC 2.7.4.6). Catalysed by nucleoside-diphosphate kinase: ndkA.

Ectoine biosynthesis, aspartate => ectoine (module M00033, complete in this genome)
1. L-Aspartate <=> 4-Phospho-L-aspartate. Reaction R00480 (ask), as in step 1 of module M00016.
2. 4-Phospho-L-aspartate <=> L-Aspartate 4-semialdehyde. Reaction R02291 (asd), as in step 2 of module M00016.
3. L-Aspartate 4-semialdehyde <=> L-2,4-Diaminobutanoate. L-Glutamate + L-Aspartate 4-semialdehyde <=> 2-Oxoglutarate + L-2,4-Diaminobutanoate (R06977, EC 2.6.1.76). Catalysed by diaminobutyrate-2-oxoglutarate transaminase: ectB (MPHLCCUG_01414).
4. L-2,4-Diaminobutanoate <=> N(gamma)-Acetyldiaminobutyrate. L-2,4-Diaminobutanoate + Acetyl-CoA <=> N(gamma)-Acetyldiaminobutyrate + CoA (R06978, EC 2.3.1.178). Catalysed by L-2,4-diaminobutyric acid acetyltransferase: ectA (MPHLCCUG_01415).
5. N(gamma)-Acetyldiaminobutyrate <=> Ectoine. N(gamma)-Acetyldiaminobutyrate <=> H2O + Ectoine (R06979, EC 4.2.1.108). Catalysed by L-ectoine synthase: ectC (MPHLCCUG_01413).
